Inositol phosphate metabolism in an organism or community that the file does not name
Subsystem of GintestinalisAssemblageEP15 (maureencarey/paradigm), a genome-scale metabolic model of an organism or community that the file does not name. It holds 3 reactions and 1 gene.
The model file names no subsystems; reactions are grouped by the subsystem or pathway that their identifiers have in BiGG, VMH, KEGG or MetaCyc, so a group may be only a fragment of its pathway.

reaction | equation | compartment | EC | gene rule | PMID
Myo-inositol-3-phosphate synthase (g6p-A) | Alpha-D-glucose 6 phosphate -> 1D-myo-Inositol 3-phosphate | cytoplasm | - | GLP15_553-t26_1-p1 | -
Myo Inositol 1 phosphate synthase | D-Glucose 6-phosphate -> 1D-myo-Inositol 1-phosphate | cytoplasm | 5.5.1.4 | GLP15_553-t26_1-p1 | -
Myo-inositol-3-phosphate synthase (g6p-B) | Beta D glucose 6 phosphate -> 1D-myo-Inositol 3-phosphate | cytoplasm | 5.5.1.4 | GLP15_553-t26_1-p1 | -